ModifiedShewyMR1_Mar2009 (benbowen/shewymodelfitness): Cofactor and Prosthetic Group Biosynthesis
Organism: Shewanella oneidensis MR-1
122 reactions and 115 genes.

reaction | equation | compartment | EC | gene rule | PMID
ADCOBHEXS: adenosylcobyric acid synthase | Adenosyl cobyrinate diamide + 4 ATP + 4 L-Glutamine + 4 H2O → adenosyl-cobyric acid + 4 ADP + 4 L-Glutamate + 4 H+ + 4 Phosphate | cytosol | - | SO1038 | -
ADCOBAS: adenosylcobinamide-phosphate synthase | 1-Aminopropan-2-ol + adenosyl-cobyric acid → Adenosyl cobinamide + H2O | cytosol | - | SO1321 | -
ADCOBAK: Adenosyl cobinamide kinase | Adenosyl cobinamide + ATP → Adenosyl cobinamide phosphate + ADP + H+ | cytosol | - | SO1037 | -
ACBIPGT: Adenosyl cobainamide GTP transferase | Adenosyl cobinamide phosphate + GTP + H+ → Adenosine-GDP-cobinamide + Diphosphate | cytosol | 2.7.7.62 | SO1037 | -
COBPS: cobalamin-5'-phosphate synthase | Adenosine-GDP-cobinamide + N1-(alpha-D-ribosyl)-5,6-dimethylbenzimidazole → Cobamide coenzyme + GMP + H+ | cytosol | - | SO1036 | -
CBLAT: cob(I)alamin adenosyltransferase | ATP + Cob(I)alamin + H2O ⇌ Cobamide coenzyme + Phosphate + Diphosphate | cytosol | 2.5.1.17 | SO1039 | -
CBIAT: Cobinamide adenyltransferase | ATP + Cobinamide + H2O ⇌ Adenosyl cobinamide + Phosphate + Diphosphate | cytosol | 2.5.1.17 | SO1039 | -
DHFS: dihydrofolate synthase | ATP + Dihydropteroate + L-Glutamate → ADP + 7,8-Dihydrofolate + H+ + Phosphate | cytosol | 6.3.2.12 | SO3067 | -
DHFR: dihydrofolate reductase | 7,8-Dihydrofolate + H+ + NADPH ⇌ NADP+ + 5,6,7,8-Tetrahydrofolate | cytosol | 1.5.1.3 | SO3646 | -
GLUCYSL: glutamate-cysteine ligase | ATP + L-Cysteine + L-Glutamate → ADP + gamma-L-Glutamyl-L-cysteine + H+ + Phosphate | cytosol | 6.3.2.2 | SO3559 | -
GTHS: glutathione synthase | ATP + gamma-L-Glutamyl-L-cysteine + Glycine → ADP + Reduced glutathione + H+ + Phosphate | cytosol | 6.3.2.3 | SO0831 | -
GTHRD: glutathione-disulfide reductase | 2 Reduced glutathione + NADP+ ⇌ Oxidized glutathione + H+ + NADPH | cytosol | 1.8.1.7 | SO4702 | -
OHPBAT: O-Phospho-4-hydroxy-L-threonine:2-oxoglutarate aminotransferase | L-Glutamate + 2-Oxo-3-hydroxy-4-phosphobutanoate ⇌ 2-Oxoglutarate + O-Phospho-4-hydroxy-L-threonine | cytosol | 2.6.1.52 | SO2410 | -
OXGDC2: 2-oxoglutarate decarboxylase | 2-Oxoglutarate + 2 H+ + Thiamine diphosphate → CO2 + Succinate semialdehyde-thiamin diphosphate anion | cytosol | 4.1.1.71 | SO4573 | -
SHCHCS2: 2-succinyl-6-hydroxy-2,4-cyclohexadiene 1-carboxylate synthase | Isochorismate + Succinate semialdehyde-thiamin diphosphate anion → 2-Succinyl-6-hydroxy-2,4-cyclohexadiene-1-carboxylate + H+ + Pyruvate + Thiamine diphosphate | cytosol | - | SO4573 | -
SUCBZS: O-succinylbenzoate-CoA synthase | 2-Succinyl-6-hydroxy-2,4-cyclohexadiene-1-carboxylate → H2O + o-Succinylbenzoate | cytosol | 4.2.1.113 | SO4575 | -
SUCBZL: o-succinylbenzoate-CoA ligase | ATP + CoA + o-Succinylbenzoate → AMP + Diphosphate + O-Succinylbenzoyl-CoA | cytosol | 6.2.1.26 | SO4576 | -
NPHS: naphthoate synthase | O-Succinylbenzoyl-CoA → CoA + 1,4-Dihydroxy-2-naphthoate | cytosol | 4.1.3.36 | SO4739 | -
DHNAOT7: 1,4-dihydroxy-2-naphthoate octaprenyltransferase | 1,4-Dihydroxy-2-naphthoate + all-trans-Heptaprenyl diphosphate + NAD+ → 2-Demethylmenaquinone 7 + CO2 + NADH + Diphosphate | cytosol | - | SO1910 | -
AMMQT7_2: S-adenosylmethione:2-demthylmenaquinone methyltransferase (menaquinone 7) | 2-Demethylmenaquinone 7 + S-Adenosyl-L-methionine → S-Adenosyl-L-homocysteine + H+ + Menaquinone 7 | cytosol | - | SO4199 | -
AMMQT7_3: S-adenosylmethione:menaquinone methyltransferase (methylmenaquinone 7) | S-Adenosyl-L-methionine + Menaquinone 7 → S-Adenosyl-L-homocysteine + H+ + methylmenaquinone 7 | cytosol | - | - | -
ASPO9: L-aspartate oxidase | L-Aspartate + methylmenaquinone 7 → H+ + Iminoaspartate + methymenaquinol 7 | cytosol | - | SO1341 | -
QULNS: quinolinate synthase | Dihydroxyacetone phosphate + Iminoaspartate → 2 H2O + Phosphate + Quinolinate | cytosol | 2.5.1.72 | SO2342 | -
NNDPR: nicotinate-nucleotide diphosphorylase (carboxylating) | 2 H+ + 5-Phospho-alpha-D-ribose 1-diphosphate + Quinolinate → CO2 + Nicotinate D-ribonucleotide + Diphosphate | cytosol | 2.4.2.19 | SO0419 | -
NCTPPRT: nicotinate phosphoribosyltransferase | Nicotinate D-ribonucleotide + Diphosphate ⇌ H+ + Nicotinate + 5-Phospho-alpha-D-ribose 1-diphosphate | cytosol | 2.4.2.11 | SO1981 | -
NNAT: nicotinate-nucleotide adenylyltransferase | ATP + H+ + Nicotinate D-ribonucleotide → Deamino-NAD+ + Diphosphate | cytosol | 2.7.7.18 | SO1171 | -
NADS1: NAD synthase (nh4) | ATP + Deamino-NAD+ + Ammonium → AMP + H+ + NAD+ + Diphosphate | cytosol | 6.3.1.5 | SO2021 | -
NNDMBRT: nicotinate-nucleotide-dimethylbenzimidazole phosphoribosyltransferase | 5,6-Dimethylbenzimidazole + Nicotinate D-ribonucleotide → N1-(5-Phospho-alpha-D-ribosyl)-5,6-dimethylbenzimidazole + H+ + Nicotinate | cytosol | 2.4.2.21 | SO1035 | -
RBZP: alpha-ribazole-5-phosphatase | N1-(5-Phospho-alpha-D-ribosyl)-5,6-dimethylbenzimidazole + H2O → Phosphate + N1-(alpha-D-ribosyl)-5,6-dimethylbenzimidazole | cytosol | - | SO1031 | -
ASPO8: L-aspartate oxidase | L-Aspartate + Menaquinone 7 → H+ + Iminoaspartate + Menaquinol 7 | cytosol | - | SO1341 | -
DXPS: 1-deoxy-D-xylulose 5-phosphate synthase | Glyceraldehyde 3-phosphate + H+ + Pyruvate → CO2 + 1-deoxy-D-xylulose 5-phosphate | cytosol | 2.2.1.7 | SO1525 | -
DXPRI: 1-deoxy-D-xylulose-5-phosphate reductoisomerase | 1-deoxy-D-xylulose 5-phosphate + H+ + NADPH ⇌ 2-C-methyl-D-erythritol 4-phosphate + NADP+ | cytosol | - | SO1635 | -
MEPCT: 2-C-methyl-D-erythritol 4-phosphate cytidylyltransferase | 2-C-methyl-D-erythritol 4-phosphate + CTP + H+ → 4-(cytidine 5'-diphospho)-2-C-methyl-D-erythritol + Diphosphate | cytosol | 2.7.7.60 | SO3438 | -
CDPMEK: 4-(cytidine 5'-diphospho)-2-C-methyl-D-erythritol kinase | 4-(cytidine 5'-diphospho)-2-C-methyl-D-erythritol + ATP → 2-phospho-4-(cytidine 5'-diphospho)-2-C-methyl-D-erythritol + ADP + H+ | cytosol | 2.7.1.148 | SO3836 | -
MECDPS: 2-C-methyl-D-erythritol 2,4-cyclodiphosphate synthase | 2-phospho-4-(cytidine 5'-diphospho)-2-C-methyl-D-erythritol → 2-C-methyl-D-erythritol 2,4-cyclodiphosphate + CMP | cytosol | 4.6.1.12 | SO3437 | -
MECDPDH: 2C-methyl-D-erythritol 2,4 cyclodiphosphate dehydratase | 2-C-methyl-D-erythritol 2,4-cyclodiphosphate + NADH → 1-hydroxy-2-methyl-2-(E)-butenyl 4-diphosphate + H2O + NAD+ | cytosol | - | SO3312 | -
DMPPS: 1-hydroxy-2-methyl-2-(E)-butenyl 4-diphosphate reductase (dmpp) | 1-hydroxy-2-methyl-2-(E)-butenyl 4-diphosphate + H+ + NADH → Dimethylallyl diphosphate + H2O + NAD+ | cytosol | 1.17.1.2 | SO3529 | -
DMATT: dimethylallyltranstransferase | Dimethylallyl diphosphate + Isopentenyl diphosphate → Geranyl diphosphate + Diphosphate | cytosol | 2.5.1.1 | SO1526 | -
GRTT: geranyltranstransferase | Geranyl diphosphate + Isopentenyl diphosphate → Farnesyl diphosphate + Diphosphate | cytosol | 2.5.1.10 | SO1526 | -
FRTT: farnesyltranstransferase | Farnesyl diphosphate + Isopentenyl diphosphate → Geranylgeranyl diphosphate + Diphosphate | cytosol | 2.5.1.29 | SO3653 | -
GGTT: geranylgeranyltranstransferase | Geranylgeranyl diphosphate + Isopentenyl diphosphate → all-trans-Pentaprenyl diphosphate + Diphosphate | cytosol | 2.5.1.81 | SO3653 | -
PPTT: trans-pentaprenyltranstransferase | Isopentenyl diphosphate + all-trans-Pentaprenyl diphosphate → all-trans-Hexaprenyl diphosphate + Diphosphate | cytosol | 2.5.1.33 | SO3653 | -
HEXTT: trans-hexaprenyltranstransferase | all-trans-Hexaprenyl diphosphate + Isopentenyl diphosphate → all-trans-Heptaprenyl diphosphate + Diphosphate | cytosol | 2.5.1.30 | SO3653 | -
HEPTT: trans-heptaprenyltranstransferase | all-trans-Heptaprenyl diphosphate + Isopentenyl diphosphate → all-trans-Octaprenyl diphosphate + Diphosphate | cytosol | - | SO3653 | -
HBZOPT: 4-hydroxybenzoate octaprenyltransferase | 4-Hydroxybenzoate + all-trans-Octaprenyl diphosphate → 3-Octaprenyl-4-hydroxybenzoate + Diphosphate | cytosol | 2.5.1.39 | SO0468 | -
OPHBDC: 3-octaprenyl-4-hydroxybenzoate carboxy-lyase | 3-Octaprenyl-4-hydroxybenzoate + H+ → 2-Octaprenylphenol + CO2 | cytosol | 4.1.1.98 | (SO3804) or (SO0506) | -
OPHHX: 2-Octaprenylphenol hydroxylase | 2-Octaprenylphenol + 0.5 O2 → 2-Octaprenyl-6-hydroxyphenol | cytosol | - | SO4201 | -
OHPHM: R04988 | 2-Octaprenyl-6-hydroxyphenol + S-Adenosyl-L-methionine → 2-Octaprenyl-6-methoxyphenol + S-Adenosyl-L-homocysteine + H+ | cytosol | 2.1.1.222 | SO2413 | -
OMPHHX: 2-octaprenyl-6-methoxyphenol hydroxylase | 2-Octaprenyl-6-methoxyphenol + 0.5 O2 → 2-Octaprenyl-6-methoxy-1,4-benzoquinol | cytosol | - | SO0777 | -
OMBZLM: 2-Octaprenyl-6-methoxy-benzoquinol methylase | 2-Octaprenyl-6-methoxy-1,4-benzoquinol + S-Adenosyl-L-methionine → 2-Octaprenyl-3-methyl-6-methoxy- 1,4-benzoquinol + S-Adenosyl-L-homocysteine + H+ | cytosol | 2.1.1.201 | SO4199 | -
OMMBLHX: 2-Octaprenyl-3-methyl-6-methoxy-1,4-benzoquinol hydroxylase | 2-Octaprenyl-3-methyl-6-methoxy- 1,4-benzoquinol + 0.5 O2 → 2-Octaprenyl-3-methyl-5-hydroxy-6-methoxy-1,4-benzoquinol | cytosol | - | SO1183 | -
DMQMT: 3-Dimethylubiquinonol 3-methyltransferase | 2-Octaprenyl-3-methyl-5-hydroxy-6-methoxy-1,4-benzoquinol + S-Adenosyl-L-methionine → S-Adenosyl-L-homocysteine + H+ + Ubiquinol-8 | cytosol | 2.1.1.64 | SO2413 | -
HEMEOS: Heme O synthase | Farnesyl diphosphate + H2O + Protoheme → H+ + Heme O + Diphosphate | cytosol | 2.5.1.- | SO4614 | -
UDCPDPS: Undecaprenyl diphosphate synthase | Farnesyl diphosphate + 8 Isopentenyl diphosphate → 8 Diphosphate + Undecaprenyl diphosphate | cytosol | 2.5.1, 2.5.1.31, 2.5.1. | SO1633 | -
IPDPS: 1-hydroxy-2-methyl-2-(E)-butenyl 4-diphosphate reductase (ipdp) | 1-hydroxy-2-methyl-2-(E)-butenyl 4-diphosphate + H+ + NADH → H2O + Isopentenyl diphosphate + NAD+ | cytosol | 1.17.1.2 | SO3529 | -
PDX5PS: Pyridoxine 5'-phosphate synthase | 1-deoxy-D-xylulose 5-phosphate + NAD+ + O-Phospho-4-hydroxy-L-threonine → CO2 + 2 H2O + H+ + NADH + Pyridoxine 5'-phosphate + Phosphate | cytosol | - | SO1351 and SO3638 | -
PDX5PO: pyridoxine 5'-phosphate oxidase | O2 + Pyridoxine 5'-phosphate ⇌ Hydrogen peroxide + H+ + Pyridoxal 5'-phosphate | cytosol | 1.4.3.5 | SO2895 | -
ALATA_D2: D-alanine transaminase | D-Alanine + Pyridoxal 5'-phosphate → Pyridoxamine 5'-phosphate + Pyruvate | cytosol | - | SO3471 | -
PYAM5PO: pyridoxamine-phosphate oxidase | H2O + O2 + Pyridoxamine 5'-phosphate → Hydrogen peroxide + Ammonium + Pyridoxal 5'-phosphate | cytosol | 1.4.3.5 | SO2895 | -
ALATA_L2: alanine transaminase | L-Alanine + Pyridoxal 5'-phosphate → Pyridoxamine 5'-phosphate + Pyruvate | cytosol | - | SO3471 | -
THZPSN: thiazole phosphate synthesis | ATP + L-Cysteine + 1-deoxy-D-xylulose 5-phosphate + L-Tyrosine → 4-Hydroxy-benzyl alcohol + 4-Methyl-5-(2-phosphoethyl)-thiazole + L-Alanine + AMP + CO2 + H2O + H+ + Diphosphate | cytosol | - | SO2264 and SO2443 and SO2440 and SO2441 and SO1531 and SO2442 | -
TMPPP: thiamine-phosphate diphosphorylase | 2-Methyl-4-amino-5-hydroxymethylpyrimidine diphosphate + 4-Methyl-5-(2-phosphoethyl)-thiazole + H+ → Diphosphate + Thiamin monophosphate | cytosol | 2.5.1.3 | SO2444 | -
TMPKR: thiamine-phosphate kinase | ATP + Thiamin monophosphate ⇌ ADP + Thiamine diphosphate | cytosol | 2.7.4.16 | SO3464 | -
AOXS: 8-amino-7-oxononanoate synthase | L-Alanine + H+ + Pimeloyl-CoA ⇌ 8-Amino-7-oxononanoate + CO2 + CoA | cytosol | 2.3.1.47 | SO2739 | -
AMAOT: adenosylmethionine-8-amino-7-oxononanoate transaminase | 8-Amino-7-oxononanoate + S-Adenosyl-L-methionine ⇌ S-Adenosyl-4-methylthio-2-oxobutanoate + 7,8-Diaminononanoate | cytosol | 2.6.1.62 | SO2741 | -
DBTSR: dethiobiotin synthase | ATP + CO2 + 7,8-Diaminononanoate ⇌ ADP + Dethiobiotin + 3 H+ + Phosphate | cytosol | 6.3.3.3 | SO2737 | -
BTS2: biotin synthase (ala-L producing) | L-Cysteine + Dethiobiotin ⇌ L-Alanine + Biotin + 2 H+ | cytosol | - | SO2740 | -
ADCS: 4-amino-4-deoxychorismate synthase | Chorismate + L-Glutamine → 4-amino-4-deoxychorismate + L-Glutamate | cytosol | 2.6.1.85 | SO0613 and SO2221 | -
ADCL: 4-aminobenzoate synthase | 4-amino-4-deoxychorismate → 4-Aminobenzoate + H+ + Pyruvate | cytosol | 4.1.3.38 | (SO2615) or (SO2614) | -
DHPS3: dihydropteroate synthase | 2-Amino-4-hydroxy-6-hydroxymethyl-7,8-dihydropteridine diphosphate + 4-Aminobenzoate → Dihydropteroate + Diphosphate | cytosol | 2.5.1.15 | SO1198 | -
AMPMS: 4-amino-2-methyl-5-phosphomethylpyrimidine synthetase | 5-amino-1-(5-phospho-D-ribosyl)imidazole + H2O → 4-Amino-2-methyl-5-phosphomethylpyrimidine + 2 Unnamed39 + 4 H+ | cytosol | - | SO2445 | -
PMPK: phosphomethylpyrimidine kinase | 4-Amino-2-methyl-5-phosphomethylpyrimidine + ATP → 2-Methyl-4-amino-5-hydroxymethylpyrimidine diphosphate + ADP | cytosol | 2.7.4.7 | SO2444 | -
ASPO3: L-aspartate oxidase | L-Aspartate + Ubiquinone-8 → H+ + Iminoaspartate + Ubiquinol-8 | cytosol | - | SO1341 | -
ASPO5: L-aspartate oxidase | L-Aspartate + Fumarate → H+ + Iminoaspartate + Succinate | cytosol | 1.5.99 | SO1341 | -
ASPO6: L-aspartate oxidase | L-Aspartate + O2 → Hydrogen peroxide + H+ + Iminoaspartate | cytosol | 1.4.3.16 | SO1341 | -
CHRPL: chorismate pyruvate lyase | Chorismate → 4-Hydroxybenzoate + Pyruvate | cytosol | 4.1.3.40 | SO0131 | -
DB4PS: 3,4-Dihydroxy-2-butanone-4-phosphate | D-Ribulose 5-phosphate → 3,4-dihydroxy-2-butanone 4-phosphate + Unnamed39 + H+ | cytosol | 4.1.99.12 | (SO3467) or (SO0142) | -
RBFSA: riboflavin synthase | 4-(1-D-Ribitylamino)-5-aminouracil + 3,4-dihydroxy-2-butanone 4-phosphate → 6,7-Dimethyl-8-(1-D-ribityl)lumazine + 2 H2O + Phosphate | cytosol | 2.5.1.9 | SO2296 and SO3466 | -
RBFSB: riboflavin synthase | 2 6,7-Dimethyl-8-(1-D-ribityl)lumazine → 4-(1-D-Ribitylamino)-5-aminouracil + Riboflavin | cytosol | 2.5.1.9 | SO3468 | -
NNDMBRT2: nicotinate-nucleotide-dimethylbenzimidazole phosphoribosyltransferase | Riboflavin → 5,6-Dimethylbenzimidazole + Unknown Product | cytosol | - | SO1035 | -
RBFK: riboflavin kinase | ATP + Riboflavin → ADP + flavin mononucleotide + H+ | cytosol | 2.7.1.26 | SO3533 | -
FMNAT: FMN adenylyltransferase | ATP + flavin mononucleotide + H+ → FAD + Diphosphate | cytosol | 2.7.7.2 | SO3533 | -
FMNRX: FMN reductase (NADH dependent) | flavin mononucleotide + H+ + NADH → flavin mononucleotide reduced + NAD+ | cytosol | 1.5.1.29 | SO0504 | -
DHPRX: dihydropteridine reductase | 6,7-Dihydrobiopterin + H+ + NADH ⇌ NAD+ + Tetrahydrobiopterin | cytosol | 1.6.99.7 | SO3715 | -
E4PD: Erythrose 4-phosphate dehydrogenase | D-Erythrose 4-phosphate + H2O + NAD+ ⇌ 4-Phospho-D-erythronate + 2 H+ + NADH | cytosol | 1.2.1.72 | SO0931 | -
PERD: Erythronate 4-phosphate (4per) dehydrogenase | 4-Phospho-D-erythronate + NAD+ ⇌ H+ + NADH + 2-Oxo-3-hydroxy-4-phosphobutanoate | cytosol | 1.1.1.290 | SO3071 | -
G1SATI: glutamate-1-semialdehyde aminotransferase | L-Glutamate 1-semialdehyde → 5-Amino-4-oxopentanoate | cytosol | 5.4.3.8 | SO1300 | -
PPBNGS: porphobilinogen synthase | 2 5-Amino-4-oxopentanoate → 2 H2O + H+ + Porphobilinogen | cytosol | 4.2.1.24 | (SO4208) or (SO2587) | -
HMBS: hydroxymethylbilane synthase | H2O + 4 Porphobilinogen → Hydroxymethylbilane + 4 Ammonium | cytosol | 4.3.1.8 | SO4313 | -
UPP3S: uroporphyrinogen-III synthase | Hydroxymethylbilane → H2O + Uroporphyrinogen III | cytosol | 4.2.1.75 | SO4314 | -
UPP3MT: uroporphyrinogen methyltransferase | 2 S-Adenosyl-L-methionine + Uroporphyrinogen III → 2 S-Adenosyl-L-homocysteine + 2 H+ + dihydrosirohydrochlorin | cytosol | 2.1.1.107 | (SO4315) or (SO3728) | -
SHCHD2: sirohydrochlorin dehydrogenase (NAD) | NAD+ + dihydrosirohydrochlorin → H+ + NADH + sirohydrochlorin | cytosol | 1.3.1.76 | SO3108 | -
SHCHF: sirohydrochlorin ferrochetalase | Fe2+ + sirohydrochlorin → 2 H+ + Siroheme | cytosol | 4.99.1.4 | SO3108 | -
UPPDC1: uroporphyrinogen decarboxylase (uroporphyrinogen III) | 4 H+ + Uroporphyrinogen III → 4 CO2 + Coproporphyrinogen III | cytosol | 4.1.1.37 | SO0435 | -
CPPPGO: coproporphyrinogen oxidase | Coproporphyrinogen III + 2 H+ + O2 → 2 CO2 + 2 H2O + Protoporphyrinogen IX | cytosol | 1.3.3.3 | SO0038 | -
PPPGO: protoporphyrinogen oxidase | 1.5 O2 + Protoporphyrinogen IX → 3 H2O + Protoporphyrin | cytosol | 1.3.3.4 | (SO0027) or (SO4316) or (SO0025) | -
FCLT: Heme B synthesis reaction | Fe2+ + Protoporphyrin → H+ + Protoheme | cytosol | 4.99.1.1 | (SO3348) or (SO2019) | -
CPPPGOAN: Oxygen Independent coproporphyrinogen-III oxidase | 2 S-Adenosyl-L-methionine + Coproporphyrinogen III + 2 ferrodoxin (oxidized form 4:2) + 2 NADPH → 2 CO2 + 2 5'-Deoxyadenosine + 2 ferrodoxin (reduced form 4:2) + 2 H+ + 2 L-Methionine + 2 NADP+ + Protoporphyrinogen IX | cytosol | - | (SO4730) or (SO4520) | -
5DOAN: 5'-deoxyadenosine nuclosidase | 5'-Deoxyadenosine + H2O → 5-Deoxy-D-ribose + Adenine | cytosol | - | (SO3705) or (SO1322) | -
GTPCI: GTP cyclohydrolase I | GTP + H2O → 2-Amino-4-hydroxy-6-(erythro-1,2,3-trihydroxypropyl)dihydropteridine triphosphate + Unnamed39 + H+ | cytosol | 3.5.4.16 | SO4254 | -
DNTPPA: Dihydroneopterin triphosphate pyrophosphatase | 2-Amino-4-hydroxy-6-(erythro-1,2,3-trihydroxypropyl)dihydropteridine triphosphate + H2O → Dihydroneopterin monophosphate + H+ + Diphosphate | cytosol | 3.6.1.67 | - | -
DNMPPA: Dihydroneopterin monophosphate dephosphorylase | Dihydroneopterin monophosphate + H2O → 2-Amino-4-hydroxy-6-(D-erythro-1,2,3-trihydroxypropyl)-7,8-dihydropteridine + Phosphate | cytosol | 3.6.1, 3.6.1.- | - | -
DHNPA: dihydroneopterin aldolase | 2-Amino-4-hydroxy-6-(D-erythro-1,2,3-trihydroxypropyl)-7,8-dihydropteridine → 2-Amino-4-hydroxy-6-hydroxymethyl-7,8-dihydropteridine + Glycolaldehyde | cytosol | 4.1.2.25 | SO1291 | -
HPPK: 2-amino-4-hydroxy-6-hydroxymethyldihydropteridine diphosphokinase | 2-Amino-4-hydroxy-6-hydroxymethyl-7,8-dihydropteridine + ATP → 2-Amino-4-hydroxy-6-hydroxymethyl-7,8-dihydropteridine diphosphate + AMP + H+ | cytosol | 2.7.6.3 | (SO0871) or (SO1292) | -
GTPCII: GTP cyclohydrolase II | GTP + 3 H2O → 2,5-Diamino-6-hydroxy-4-(5'-phosphoribosylamino)-pyrimidine + Unnamed39 + 2 H+ + Diphosphate | cytosol | 3.5.4.25 | (SO3467) or (SO2831) | -
DHPPDA2: diaminohydroxyphosphoribosylaminopyrimidine deaminase | 2,5-Diamino-6-hydroxy-4-(5'-phosphoribosylamino)-pyrimidine + H2O + H+ → 5-Amino-6-(5'-phosphoribosylamino)uracil + Ammonium | cytosol | 3.5.4.26 | SO3469 | -
APRAUR: 5-amino-6-(5-phosphoribosylamino)uracil reductase | 5-Amino-6-(5'-phosphoribosylamino)uracil + H+ + NADPH → 5-Amino-6-(5'-phosphoribitylamino)uracil + NADP+ | cytosol | 1.1.1.193 | SO3469 | -
PMDPHT: pyrimidine phosphatase | 5-Amino-6-(5'-phosphoribitylamino)uracil + H2O → 4-(1-D-Ribitylamino)-5-aminouracil + Phosphate | cytosol | 3.1.3.-, 3.1.3.104 | - | -
HTHBPD: 4a-hydroxytetrahydrobiopterin dehydratase | (6R)-6-(L-erythro-1,2-Dihydroxypropyl)-5,6,7,8-tetrahydro-4a-hydroypterin → (6R)-6-(L-erythro-1,2-Dihydroxypropyl)-7,8-dihydro-6H-pterin + H2O | cytosol | 4.2.1.96 | SO1667 | -
ICHORSI: Isochorismate Synthase | Chorismate → Isochorismate | cytosol | - | SO4713 | -
MOHMT: 3-methyl-2-oxobutanoate hydroxymethyltransferase | 3-Methyl-2-oxobutanoate + H2O + 5,10-Methylenetetrahydrofolate → 2-Dehydropantoate + 5,6,7,8-Tetrahydrofolate | cytosol | 2.1.2.11 | SO0870 | -
DPR: 2-dehydropantoate 2-reductase | 2-Dehydropantoate + H+ + NADPH → NADP+ + (R)-Pantoate | cytosol | 1.1.1.169 | (SO3817) or (SO4349) | -
PANTS: pantothenate synthase | beta-Alanine + ATP + (R)-Pantoate → AMP + H+ + (R)-Pantothenate + Diphosphate | cytosol | 6.3.2.1 | SO0869 | -
PNTK: pantothenate kinase | ATP + (R)-Pantothenate → D-4'-Phosphopantothenate + ADP + H+ | cytosol | 2.7.1.33 | SO0215 | -
PPNCL: phosphopantothenate-cysteine ligase | D-4'-Phosphopantothenate + CTP + L-Cysteine → N-((R)-4-Phosphopantothenoyl)-L-cysteine + CDP + H+ + Phosphate | cytosol | 6.3.2.5 | SO4249 | -
PPCDC: phosphopantothenoylcysteine decarboxylase | N-((R)-4-Phosphopantothenoyl)-L-cysteine + H+ → CO2 + Pantetheine 4'-phosphate | cytosol | 4.1.1.36 | SO4249 | -
PTPATI: pantetheine-phosphate adenylyltransferase | ATP + H+ + Pantetheine 4'-phosphate → Dephospho-CoA + Diphosphate | cytosol | 2.7.7.3 | SO4684 | -
DPCOAK: dephospho-CoA kinase | ATP + Dephospho-CoA → ADP + CoA + H+ | cytosol | 2.7.1.24 | SO0413 | -
NADK: NAD kinase | ATP + NAD+ → ADP + H+ + NADP+ | cytosol | 2.7.1.23 | (SO1523) or (SO3077) | -
NMNAT: nicotinamide-nucleotide adenylyltransferase | ATP + H+ + NMN → NAD+ + Diphosphate | cytosol | 2.7.7.1 | SO1171 | -
ACPS1: acyl-carrier protein synthase | apoprotein + CoA → acyl carrier protein + H+ + Adenosine 3',5'-bisphosphate | cytosol | 2.7.8.7 | SO1352 | -
ACPSC: [acyl-carrier-protein] phosphodiesterase | acyl carrier protein + H2O → apoprotein + H+ + Pantetheine 4'-phosphate | cytosol | 3.1.4.14 | SO3116 | -